Pathway: Metabolic pathways - Caproiciproducens sp. NJN-50 (part 4 of 5)
KEGG pathway capr01100
Organism: Caproiciproducens sp. NJN-50 (Prokaryotes > Bacteria > Clostridia > Caproiciproducens)
The steps and any description are KEGG's general ones. This genome's genes are matched to them by orthology.
Only part of this genome's gene assignments is listed here.

Further reactions
* (2E)-Octadecenoyl-[acp] <=> Octadecanoyl-[acyl-carrier protein]. (2E)-Octadecenoyl-[acp] + NADH + H+ <=> Octadecanoyl-[acyl-carrier protein] + NAD+ (R07765, EC 1.3.1.9). Catalysed by enoyl-[acyl-carrier protein] reductase II: EQM14_05935.
* Octanoic acid <=> [Lipoyl-carrier protein E2]-N6-octanoyl-L-lysine. ATP + Octanoic acid + Lipoyl-carrier protein E2 <=> [Lipoyl-carrier protein E2]-N6-octanoyl-L-lysine + AMP + Diphosphate (R12429, EC 6.3.1.20). Catalysed by lipoate---protein ligase: EQM14_04880.
* Pantetheine 4'-phosphate <=> Dephospho-CoA. Dephospho-CoA + H2O <=> Pantetheine 4'-phosphate + AMP (R03036, EC 3.6.1.9). Catalysed by nucleoside triphosphate diphosphatase: EQM14_09555.
* Acetoacetyl-CoA <=> (S)-3-Hydroxybutanoyl-CoA. (S)-3-Hydroxybutanoyl-CoA + NADP+ <=> Acetoacetyl-CoA + NADPH + H+ (R01976, EC 1.1.1.157). Catalysed by 3-hydroxybutyryl-CoA dehydrogenase: EQM14_05255, EQM14_06430, EQM14_09985.
* Propenoyl-CoA <=> Propanoyl-CoA. Propanoyl-CoA + NAD+ <=> Propenoyl-CoA + NADH + H+ (R10161, EC 1.3.1.95). Catalysed by acrylyl-CoA reductase (NADH): EQM14_13595.
* Propanoyl-CoA <=> Propanoyl phosphate. Propanoyl-CoA + Orthophosphate <=> Propanoyl phosphate + CoA (R00921, EC 2.3.1.8). Catalysed by phosphate acetyltransferase: EQM14_00340.
* Fumarate <=> L-Aspartate. L-Aspartate <=> Fumarate + Ammonia (R00490, EC 4.3.1.1). Catalysed by aspartate ammonia-lyase: EQM14_13610.
* L-Glutamate <=> L-Glutamine. L-Glutamine + H2O <=> L-Glutamate + Ammonia (R00256, EC 6.3.5.5). Catalysed by carbamoyl-phosphate synthase large subunit: carB; carbamoyl-phosphate synthase small subunit: EQM14_07960.
* 2-Oxoglutarate <=> L-Glutamate. 2 L-Glutamate + NADP+ <=> L-Glutamine + 2-Oxoglutarate + NADPH + H+ (R00114, EC 1.4.1.13). Catalysed by glutamate synthase (NADPH) small chain: gltA.
* 2-Oxoglutarate <=> L-Glutamate. L-Glutamate + NAD+ + H2O <=> 2-Oxoglutarate + Ammonia + NADH + H+ (R00243, EC 1.4.1.3). Catalysed by glutamate dehydrogenase (NAD(P)+): EQM14_06495.
* (4R)-4-Hydroxy-2-oxoglutarate <=> L-erythro-4-Hydroxyglutamate. D-Aspartate + (4R)-4-Hydroxy-2-oxoglutarate <=> Oxaloacetate + L-erythro-4-Hydroxyglutamate (R05053, EC 2.6.1.21). Catalysed by D-alanine transaminase: EQM14_04930.
* Pyridoxine <=> Pyridoxine phosphate. ATP + Pyridoxine <=> ADP + Pyridoxine phosphate (R01909, EC 2.7.1.35). Catalysed by pyridoxine kinase: EQM14_00855, EQM14_03025.
* Glycine <=> L-Threonine. L-Threonine <=> Glycine + Acetaldehyde (R00751, EC 4.1.2.48). Catalysed by threonine aldolase: EQM14_02390.
* Ammonia <=> Hydroxylamine. Ammonia + NAD+ + H2O <=> Hydroxylamine + NADH + H+ (R00143, EC 1.7.99.1). Catalysed by hydroxylamine reductase: EQM14_09095, EQM14_10115.
* L-Aspartate <=> D-Aspartate (R00491, EC 5.1.1.13). Catalysed by aspartate racemase: EQM14_09895.
* Acetaldehyde <=> Acetate. Acetaldehyde + NAD+ + H2O <=> Acetate + NADH + H+ (R00710, EC 1.2.1.3). Catalysed by aldehyde dehydrogenase (NAD+): EQM14_03370, EQM14_09465.
* alpha-D-Ribose 1,2-cyclic phosphate 5-phosphate <=> D-Ribose 1,5-bisphosphate. alpha-D-Ribose 1,2-cyclic phosphate 5-phosphate + H2O <=> D-Ribose 1,5-bisphosphate (R10205, EC 3.1.4.55). Catalysed by phosphoribosyl 1,2-cyclic phosphate phosphodiesterase: EQM14_00330.
* (S)-Lactate <=> Lactoyl-CoA. Lactoyl-CoA + Propanoate <=> (S)-Lactate + Propanoyl-CoA (R01449, EC 2.8.3.1). Catalysed by propionate CoA-transferase: EQM14_03085, EQM14_04570, EQM14_06450.
* (S)-Lactate <=> (R)-Lactate (R01450, EC 5.1.2.1). Catalysed by lactate racemase: larA (EQM14_03615), larA (EQM14_05775).
* Pyruvate <=> (S)-Lactate. (S)-Lactate + NAD+ <=> Pyruvate + NADH + H+ (R00703, EC 1.1.1.27). Catalysed by L-lactate dehydrogenase: EQM14_15375.
* Pyruvate <=> (R)-Lactate. (R)-Lactate + NAD+ <=> Pyruvate + NADH + H+ (R00704, EC 1.1.1.28). Catalysed by D-lactate dehydrogenase: EQM14_12245.
* Pyruvate <=> L-Cysteine. L-Cysteine + H2O <=> Hydrogen sulfide + Pyruvate + Ammonia (R00782, EC 4.4.1.13). Catalysed by cysteine-S-conjugate beta-lyase: EQM14_11975; cysteine-S-conjugate beta-lyase: EQM14_06515, EQM14_09865, EQM14_11230.
* L-Cystine <=> Thiocysteine. L-Cystine + H2O <=> Pyruvate + Ammonia + Thiocysteine (R02408, EC 4.4.1.13). Catalysed by cysteine-S-conjugate beta-lyase: EQM14_11975; cysteine-S-conjugate beta-lyase: EQM14_06515, EQM14_09865, EQM14_11230.
* Pyruvate <=> D-Alanine. D-Alanine + 2-Oxoglutarate <=> Pyruvate + D-Glutamate (R01148, EC 2.6.1.21). Catalysed by D-alanine transaminase: EQM14_04930.
* D-Alanine <=> D-Alanyl-D-alanine. ATP + 2 D-Alanine <=> ADP + Orthophosphate + D-Alanyl-D-alanine (R01150, EC 6.3.2.4). Catalysed by D-alanine-D-alanine ligase: EQM14_05770.
* Pyruvate <=> D-Alanine. D-Amino acid + Pyruvate <=> 2-Oxo acid + D-Alanine (R01344, EC 2.6.1.21). Catalysed by D-alanine transaminase: EQM14_04930.
* L-Cysteine + [Enzyme]-cysteine <=> [Enzyme]-S-sulfanylcysteine. [Enzyme]-cysteine + L-Cysteine <=> [Enzyme]-S-sulfanylcysteine + L-Alanine (R07460, EC 2.8.1.7). Catalysed by cysteine desulfurase: EQM14_12580, EQM14_15620.
* Pyruvate <=> (R)-Lactate. (R)-Lactate + 2 NAD+ + 2 Reduced ferredoxin <=> Pyruvate + 2 NADH + 2 Oxidized ferredoxin (R13049, EC 1.1.1.436). Catalysed by lactate dehydrogenase (NAD+,ferredoxin) subunit LctD: EQM14_05780, EQM14_11115; lactate dehydrogenase (NAD+,ferredoxin) subunit LctC: EQM14_11120.
* Pyruvate <=> (S)-Lactate. (S)-Lactate + 2 NAD+ + 2 Reduced ferredoxin <=> Pyruvate + 2 NADH + 2 Oxidized ferredoxin (R13050, EC 1.1.1.436). Catalysed by lactate dehydrogenase (NAD+,ferredoxin) subunit LctD: EQM14_05780, EQM14_11115; lactate dehydrogenase (NAD+,ferredoxin) subunit LctC: EQM14_11120.
* Phosphoenolpyruvate <=> Pyruvate. Nucleoside triphosphate + Pyruvate <=> NDP + Phosphoenolpyruvate (R02320, EC 2.7.1.40). Catalysed by pyruvate kinase: pyk.
* Oxaloacetate <=> Pyruvate. Oxaloacetate + 2 Sodium cation <=> Pyruvate + CO2 + 2 Sodium cation (R12212, EC 7.2.4.2). Catalysed by oxaloacetate decarboxylase (Na+ extruding) subunit alpha: EQM14_06285; carboxybiotin decarboxylase: EQM14_07110, EQM14_12270, EQM14_14360.
* Glyoxylate <=> Glycolate. Glycolate + NAD+ <=> Glyoxylate + NADH + H+ (R00717, EC 1.1.1.29). Catalysed by glycerate dehydrogenase: EQM14_11305.
* 2-Oxoglutarate <=> Succinyl-CoA. 2-Oxoglutarate + CoA + NAD+ <=> Succinyl-CoA + CO2 + NADH + H+ (R08549, EC 1.2.1.105). Catalysed by dihydrolipoyl dehydrogenase: lpdA.
* 4-Hydroxybutanoic acid <=> 4-Hydroxybutyryl-CoA. 4-Hydroxybutanoic acid + Acetyl-CoA <=> 4-Hydroxybutyryl-CoA + Acetate (R05336, EC 2.8.3.-). Catalysed by 4-hydroxybutyrate CoA-transferase: EQM14_06640.
* 2-Methylpropanoyl-CoA <=> 2-Methylprop-2-enoyl-CoA. 2-Methylpropanoyl-CoA + Acceptor <=> 2-Methylprop-2-enoyl-CoA + Reduced acceptor (R02661, EC 1.3.8.1, 1.3.8.7). Catalysed by butyryl-CoA dehydrogenase: EQM14_06435; acyl-CoA dehydrogenase: EQM14_02310, EQM14_04520, EQM14_09405.
* (S)-Methylmalonate semialdehyde <=> Propanoyl-CoA. (S)-Methylmalonate semialdehyde + CoA + NAD+ <=> Propanoyl-CoA + CO2 + NADH + H+ (R00935, EC 1.2.1.27). Catalysed by malonate-semialdehyde dehydrogenase (acetylating) / methylmalonate-semialdehyde dehydrogenase: EQM14_04645.
* (S)-Methylmalonate semialdehyde <=> Methylmalonate. (S)-Methylmalonate semialdehyde + NAD+ + H2O <=> Methylmalonate + NADH + H+ (R03869, EC 1.2.1.3). Catalysed by aldehyde dehydrogenase (NAD+): EQM14_03370, EQM14_09465.
* D-Phenylalanine <=> Phenylpyruvate. D-Phenylalanine + 2-Oxoglutarate <=> Phenylpyruvate + D-Glutamate (R01582, EC 2.6.1.21). Catalysed by D-alanine transaminase: EQM14_04930.
* L-Phenylalanine <=> N-Acetyl-L-phenylalanine. Acetyl-CoA + L-Phenylalanine <=> CoA + N-Acetyl-L-phenylalanine (R00693, EC 2.3.1.53). Catalysed by L-phenylalanine/L-methionine N-acetyltransferase: EQM14_02955.
* Mandelonitrile <=> Prunasin. Prunasin + H2O <=> Mandelonitrile + D-Glucose (R02558, EC 3.2.1.21). Catalysed by beta-glucosidase: EQM14_04625.
* Prunasin <=> Amygdalin. Prunasin + D-Glucose <=> Amygdalin + H2O (R02985, EC 3.2.1.21). Catalysed by beta-glucosidase: EQM14_04625.
* Quercetin <=> Isoquercitrin. Isoquercitrin + H2O <=> Quercetin + beta-D-Glucose (R13065, EC 3.2.1.21). Catalysed by beta-glucosidase: EQM14_04625.
* Glycerone phosphate <=> Methylglyoxal. Glycerone phosphate <=> Methylglyoxal + Orthophosphate (R01016, EC 4.2.3.3). Catalysed by methylglyoxal synthase: EQM14_02460, EQM14_15315.
* 2-Deoxy-5-keto-D-gluconic acid 6-phosphate <=> 2-Deoxy-5-keto-D-gluconic acid. 2-Deoxy-5-keto-D-gluconic acid + ATP <=> 2-Deoxy-5-keto-D-gluconic acid 6-phosphate + ADP (R05661, EC 2.7.1.92). Catalysed by 5-dehydro-2-deoxygluconokinase: iolC (EQM14_04685).
* D-Fructose 6-phosphate <=> D-Fructose 1,6-bisphosphate. Diphosphate + D-Fructose 6-phosphate <=> Orthophosphate + D-Fructose 1,6-bisphosphate (R00764, EC 2.7.1.90). Catalysed by ATP-dependent phosphofructokinase / diphosphate-dependent phosphofructokinase: EQM14_07565, EQM14_14945.
* D-Ribulose 5-phosphate <=> D-Ribulose. ATP + D-Ribulose <=> ADP + D-Ribulose 5-phosphate (R01526, EC 2.7.1.16). Catalysed by ribulokinase: EQM14_03910.
* GTP <=> GMP. GTP + H2O <=> GMP + Diphosphate (R00426, EC 3.6.1.9). Catalysed by nucleoside triphosphate diphosphatase: EQM14_09555.
* GTP <=> Guanosine 3'-diphosphate 5'-triphosphate. ATP + GTP <=> AMP + Guanosine 3'-diphosphate 5'-triphosphate (R00429, EC 2.7.6.5). Catalysed by GTP diphosphokinase / guanosine-3',5'-bis(diphosphate) 3'-diphosphatase: EQM14_09585.
* Guanosine 3'-diphosphate 5'-triphosphate <=> Guanosine 3',5'-bis(diphosphate). Guanosine 3'-diphosphate 5'-triphosphate + H2O <=> Guanosine 3',5'-bis(diphosphate) + Orthophosphate (R03409, EC 3.6.1.11, 3.6.1.40). Catalysed by exopolyphosphatase / guanosine-5'-triphosphate,3'-diphosphate pyrophosphatase: EQM14_07575.
* Guanosine 3',5'-bis(diphosphate) <=> GDP. Guanosine 3',5'-bis(diphosphate) + H2O <=> GDP + Diphosphate (R00336, EC 3.1.7.2). Catalysed by GTP diphosphokinase / guanosine-3',5'-bis(diphosphate) 3'-diphosphatase: EQM14_09585.
* GDP <=> GTP. GTP + Pyruvate <=> GDP + Phosphoenolpyruvate (R00430, EC 2.7.1.40). Catalysed by pyruvate kinase: pyk.
* GTP <=> 3',5'-Cyclic GMP. GTP <=> 3',5'-Cyclic GMP + Diphosphate (R00434, EC 4.6.1.1). Catalysed by adenylate cyclase: EQM14_05670.
* Guanine <=> GMP. GMP + Diphosphate <=> Guanine + 5-Phospho-alpha-D-ribose 1-diphosphate (R01229, EC 2.4.2.8). Catalysed by hypoxanthine phosphoribosyltransferase: hpt (EQM14_06090).
* Xanthine <=> Xanthosine 5'-phosphate. Xanthosine 5'-phosphate + Diphosphate <=> Xanthine + 5-Phospho-alpha-D-ribose 1-diphosphate (R02142, EC 2.4.2.8). Catalysed by hypoxanthine phosphoribosyltransferase: hpt.
* Xanthosine <=> Xanthine. Xanthosine + Orthophosphate <=> Xanthine + alpha-D-Ribose 1-phosphate (R02297, EC 2.4.2.1). Catalysed by purine-nucleoside phosphorylase: deoD.
* dGTP <=> dGMP. dGTP + H2O <=> dGMP + Diphosphate (R01855, EC 3.6.1.-). Catalysed by XTP/dITP diphosphohydrolase: rdgB (EQM14_08250).
* dGTP <=> Deoxyguanosine. dGTP + H2O <=> Deoxyguanosine + Triphosphate (R01856, EC 3.1.5.1). Catalysed by dGTPase: EQM14_07515.
* Deoxyguanosine <=> dGMP. dGMP + H2O <=> Deoxyguanosine + Orthophosphate (R01968, EC 3.1.3.89). Catalysed by 5'-deoxynucleotidase: EQM14_15220.
* Deoxyguanosine <=> Guanine. Deoxyguanosine + Orthophosphate <=> Guanine + 2-Deoxy-D-ribose 1-phosphate (R01969, EC 2.4.2.1). Catalysed by purine-nucleoside phosphorylase: deoD.
* GTP <=> dGTP. GTP + Formate <=> dGTP + CO2 + H2O (R11633, EC 1.1.98.6). Catalysed by ribonucleoside-triphosphate reductase (formate): EQM14_12945, EQM14_15280.
* Folinic acid <=> 5,10-Methenyltetrahydrofolate. ATP + Folinic acid + H+ <=> ADP + Orthophosphate + 5,10-Methenyltetrahydrofolate (R02301, EC 6.3.3.2). Catalysed by 5-formyltetrahydrofolate cyclo-ligase: EQM14_07155.
* Tetrahydrofolate <=> 10-Formyltetrahydrofolate. L-Methionyl-tRNA + 10-Formyltetrahydrofolate <=> Tetrahydrofolate + N-Formylmethionyl-tRNA (R03940, EC 2.1.2.9). Catalysed by methionyl-tRNA formyltransferase: EQM14_06320.
* Tetrahydrofolate <=> 5,10-Methenyltetrahydrofolate. 5'-Phosphoribosylglycinamide + 5,10-Methenyltetrahydrofolate + H2O <=> 5'-Phosphoribosyl-N-formylglycinamide + Tetrahydrofolate (R04326, EC 2.1.2.2). Catalysed by phosphoribosylglycinamide formyltransferase 1: EQM14_08600.
* L-Methionine <=> Methanethiol. O-Acetyl-L-homoserine + Methanethiol <=> L-Methionine + Acetate (R00651, EC 2.5.1.49). Catalysed by O-acetylhomoserine (thiol)-lyase: EQM14_08040, EQM14_11885.
* Adenosine <=> Adenine. Adenosine + Orthophosphate <=> Adenine + alpha-D-Ribose 1-phosphate (R01561, EC 2.4.2.1). Catalysed by purine-nucleoside phosphorylase: deoD; purine-nucleoside/S-methyl-5'-thioadenosine phosphorylase / adenosine deaminase: pgeF.
* AMP <=> Adenine. AMP + Diphosphate <=> Adenine + 5-Phospho-alpha-D-ribose 1-diphosphate (R00190, EC 2.4.2.7). Catalysed by adenine phosphoribosyltransferase: EQM14_01920, EQM14_07185.
* P1,P4-Bis(5'-adenosyl)tetraphosphate <=> ATP. P1,P4-Bis(5'-adenosyl)tetraphosphate + H2O <=> ATP + AMP (R00184, EC 3.6.1.17). Catalysed by bis(5'-nucleosidyl)-tetraphosphatase: EQM14_14620.
* ATP <=> AMP. ATP + H2O <=> AMP + Diphosphate (R00087, EC 3.6.1.9). Catalysed by nucleoside triphosphate diphosphatase: EQM14_09555.
* ATP <=> 3',5'-Cyclic AMP. ATP <=> 3',5'-Cyclic AMP + Diphosphate (R00089, EC 4.6.1.1). Catalysed by adenylate cyclase: EQM14_05670.
* dATP <=> dADP. dATP + Pyruvate <=> dADP + Phosphoenolpyruvate (R01138, EC 2.7.1.40). Catalysed by pyruvate kinase: pyk.
* dADP <=> dAMP. ATP + dAMP <=> ADP + dADP (R01547, EC 2.7.4.3). Catalysed by adenylate kinase: EQM14_14235.
* dAMP <=> Deoxyadenosine. dAMP + H2O <=> Deoxyadenosine + Orthophosphate (R02088, EC 3.1.3.89). Catalysed by 5'-deoxynucleotidase: EQM14_15220.
* Deoxyadenosine <=> Deoxyinosine. Deoxyadenosine + H2O <=> Deoxyinosine + Ammonia (R02556, EC 3.5.4.4). Catalysed by adenosine deaminase: add.
* Deoxyadenosine <=> Adenine. Deoxyadenosine + Orthophosphate <=> Adenine + 2-Deoxy-D-ribose 1-phosphate (R02557, EC 2.4.2.1). Catalysed by purine-nucleoside phosphorylase: deoD.
* ATP <=> dATP. ATP + Formate <=> dATP + CO2 + H2O (R11634, EC 1.1.98.6). Catalysed by ribonucleoside-triphosphate reductase (formate): EQM14_12945, EQM14_15280.
* L-Methionine <=> L-Methionine S-oxide. L-Methionine + Thioredoxin disulfide + H2O <=> L-Methionine S-oxide + Thioredoxin (R02025, EC 1.8.4.14). Catalysed by L-methionine (R)-S-oxide reductase: EQM14_03245.
* 1-(5'-Phosphoribosyl)-5-amino-4-imidazolecarboxamide <=> 5-Amino-4-imidazolecarboxyamide. 1-(5'-Phosphoribosyl)-5-amino-4-imidazolecarboxamide + Diphosphate <=> 5-Amino-4-imidazolecarboxyamide + 5-Phospho-alpha-D-ribose 1-diphosphate (R04378, EC 2.4.2.7). Catalysed by adenine phosphoribosyltransferase: EQM14_01920, EQM14_07185.
* Hypoxanthine <=> Deoxyinosine. Deoxyinosine + Orthophosphate <=> Hypoxanthine + 2-Deoxy-D-ribose 1-phosphate (R02748, EC 2.4.2.1). Catalysed by purine-nucleoside phosphorylase: deoD.
* IMP <=> Hypoxanthine. IMP + Diphosphate <=> Hypoxanthine + 5-Phospho-alpha-D-ribose 1-diphosphate (R01132, EC 2.4.2.8). Catalysed by hypoxanthine phosphoribosyltransferase: hpt.
* Dimethylallyl diphosphate <=> tRNA containing 6-isopentenyladenosine. Dimethylallyl diphosphate + tRNA adenine <=> Diphosphate + tRNA containing 6-isopentenyladenosine (R01122, EC 2.5.1.75). Catalysed by tRNA dimethylallyltransferase: miaA (EQM14_08670).
* D-Fructose <=> D-Fructose 6-phosphate. ATP + D-Fructose <=> ADP + D-Fructose 6-phosphate (R00760, EC 2.7.1.4). Catalysed by fructokinase: EQM14_11360.
* D-Fructose 1-phosphate <=> Glycerone phosphate. D-Fructose 1-phosphate <=> Glycerone phosphate + D-Glyceraldehyde (R02568, EC 4.1.2.13). Catalysed by fructose-bisphosphate aldolase, class II: fba, EQM14_04680, EQM14_12490, EQM14_14950.
* D-Fructose 1-phosphate <=> D-Fructose 1,6-bisphosphate. ATP + D-Fructose 1-phosphate <=> ADP + D-Fructose 1,6-bisphosphate (R13203, EC 2.7.1.56). Catalysed by 1-phosphofructokinase: pfkB (EQM14_14015), pfkB (EQM14_14545).
* D-Fructose <=> D-Fructose 1-phosphate. Protein N(pi)-phospho-L-histidine + D-Fructose <=> Protein histidine + D-Fructose 1-phosphate (R03232, EC 2.7.1.202). Catalysed by fructose PTS system EIIBC or EIIC component: EQM14_14010.
* beta-D-Glucose <=> beta-D-Glucose 6-phosphate. ATP + beta-D-Glucose <=> ADP + beta-D-Glucose 6-phosphate (R01600, EC 2.7.1.2). Catalysed by glucokinase: EQM14_11180.
* alpha-D-Glucose 6-phosphate <=> alpha-D-Glucose. Protein N(pi)-phospho-L-histidine + D-Glucose <=> Protein histidine + alpha-D-Glucose 6-phosphate (R02738, EC 2.7.1.199). Catalysed by sugar PTS system EIIA component: EQM14_03865.
* CTP <=> CMP. CTP + H2O <=> CMP + Diphosphate (R00515, EC 3.6.1.9). Catalysed by nucleoside triphosphate diphosphatase: EQM14_09555.
* Cytidine <=> Uridine. Cytidine + H2O <=> Uridine + Ammonia (R01878, EC 3.5.4.5). Catalysed by cytidine deaminase: EQM14_12455.
* Uracil <=> Pseudouridine 5'-phosphate. Uracil + D-Ribose 5-phosphate <=> Pseudouridine 5'-phosphate + H2O (R01055, EC 4.2.1.70). Catalysed by pseudouridylate synthase: EQM14_12395.
* Cytidine <=> Cytosine. Cytidine + Orthophosphate <=> Cytosine + alpha-D-Ribose 1-phosphate (R02296, EC 2.4.2.2). Catalysed by pyrimidine-nucleoside phosphorylase: EQM14_12460.
* CMP <=> Cytidine. ATP + Cytidine <=> ADP + CMP (R00513, EC 2.7.1.48). Catalysed by uridine kinase: EQM14_09570.
* CMP <=> Cytidine. UTP + Cytidine <=> UDP + CMP (R00516). Catalysed by uridine kinase: EQM14_09570.
* CMP <=> Cytidine. GTP + Cytidine <=> GDP + CMP (R00517, EC 2.7.1.48). Catalysed by uridine kinase: EQM14_09570.
* CMP <=> Cytidine. dATP + Cytidine <=> dADP + CMP (R01548). Catalysed by uridine kinase: EQM14_09570.
* CMP <=> Cytidine. dGTP + Cytidine <=> dGDP + CMP (R02091). Catalysed by uridine kinase: EQM14_09570.
* CMP <=> Cytidine. dCTP + Cytidine <=> dCDP + CMP (R02371). Catalysed by uridine kinase: EQM14_09570.
* CMP <=> Cytidine. dUTP + Cytidine <=> dUDP + CMP (R02372). Catalysed by uridine kinase: EQM14_09570.
* CDP <=> CMP. ATP + CMP <=> ADP + CDP (R00512, EC 2.7.4.25). Catalysed by CMP/dCMP kinase: EQM14_07645.
* dCTP <=> dUTP. dCTP + H2O <=> dUTP + Ammonia (R02325, EC 3.5.4.13). Catalysed by dCTP deaminase: EQM14_12955.
* dUDP <=> dUMP. ATP + dUMP <=> ADP + dUDP (R02098, EC 2.7.4.9). Catalysed by dTMP kinase: EQM14_07135.
* dUMP <=> dCMP. dCMP + H2O <=> dUMP + Ammonia (R01663, EC 3.5.4.12). Catalysed by dCMP deaminase: EQM14_05115.
* dUTP <=> UTP. UTP + Formate <=> dUTP + CO2 + H2O (R11635, EC 1.1.98.6). Catalysed by ribonucleoside-triphosphate reductase (formate): EQM14_12945, EQM14_15280.
* CTP <=> dCTP. CTP + Formate <=> dCTP + CO2 + H2O (R11636, EC 1.1.98.6). Catalysed by ribonucleoside-triphosphate reductase (formate): EQM14_12945, EQM14_15280.
* L-Lysine <=> (3S)-3,6-Diaminohexanoate (R00461, EC 5.4.3.2). Catalysed by lysine 2,3-aminomutase: EQM14_05765.
* Glutaconyl-1-CoA <=> Crotonoyl-CoA. Glutaconyl-1-CoA <=> Crotonoyl-CoA + CO2 (R03028, EC 7.2.4.5). Catalysed by glutaconyl-CoA decarboxylase subunit alpha: EQM14_12255; carboxybiotin decarboxylase: EQM14_07110, EQM14_12270, EQM14_14360.
* D-Lysine <=> 6-Amino-2-oxohexanoate. D-Lysine + 2-Oxo acid <=> 6-Amino-2-oxohexanoate + D-Amino acid (R02851, EC 2.6.1.21). Catalysed by D-alanine transaminase: EQM14_04930.
* L-Serine <=> Dehydroalanine. L-Serine <=> Dehydroalanine + H2O (R00590, EC 4.3.1.17). Catalysed by L-serine dehydratase: sdaAA, sdaAB, EQM14_11930.
* L-Serine <=> 5,10-Methylenetetrahydromethanopterin. L-Serine + 5,6,7,8-Tetrahydromethanopterin <=> 5,10-Methylenetetrahydromethanopterin + Glycine + H2O (R09099, EC 2.1.2.1). Catalysed by glycine hydroxymethyltransferase: EQM14_06150.
* D-Glycerate <=> 2-Hydroxy-3-oxopropanoate. D-Glycerate + NAD+ <=> 2-Hydroxy-3-oxopropanoate + NADH + H+ (R01745, EC 1.1.1.60). Catalysed by 2-hydroxy-3-oxopropionate reductase: EQM14_03560.
* D-Glycerate <=> 2-Hydroxy-3-oxopropanoate. D-Glycerate + NADP+ <=> 2-Hydroxy-3-oxopropanoate + NADPH + H+ (R01747, EC 1.1.1.60). Catalysed by 2-hydroxy-3-oxopropionate reductase: EQM14_03560.
* Chitobiose <=> N-Acetyl-D-glucosamine. Chitobiose + H2O <=> 2 N-Acetyl-D-glucosamine (R00022, EC 3.2.1.52). Catalysed by beta-N-acetylhexosaminidase: EQM14_05095.
* Hydroxyproline <=> L-1-Pyrroline-3-hydroxy-5-carboxylate. Hydroxyproline + NAD+ <=> L-1-Pyrroline-3-hydroxy-5-carboxylate + NADH + H+ (R03291, EC 1.5.1.2). Catalysed by pyrroline-5-carboxylate reductase: proC.
* Hydroxyproline <=> L-1-Pyrroline-3-hydroxy-5-carboxylate. Hydroxyproline + NADP+ <=> L-1-Pyrroline-3-hydroxy-5-carboxylate + NADPH + H+ (R03293, EC 1.5.1.2). Catalysed by pyrroline-5-carboxylate reductase: proC.
* alpha-D-Ribose 1-phosphate <=> D-Ribose 5-phosphate (R01057, EC 5.4.2.2, 5.4.2.7). Catalysed by phosphoglucomutase: EQM14_15855; phosphopentomutase: EQM14_12425.
* UMP <=> UTP. UTP + H2O <=> UMP + Diphosphate (R00662, EC 3.6.1.9). Catalysed by nucleoside triphosphate diphosphatase: EQM14_09555.
* UMP <=> Uracil. UMP + Diphosphate <=> Uracil + 5-Phospho-alpha-D-ribose 1-diphosphate (R00966, EC 2.4.2.9). Catalysed by uracil phosphoribosyltransferase: EQM14_08500.
* UMP <=> Uridine. UTP + Uridine <=> UDP + UMP (R00967). Catalysed by uridine kinase: EQM14_09570.
* UMP <=> Uridine. GTP + Uridine <=> GDP + UMP (R00968, EC 2.7.1.48). Catalysed by uridine kinase: EQM14_09570.
* UMP <=> Uridine. ITP + Uridine <=> IDP + UMP (R00970). Catalysed by uridine kinase: EQM14_09570.
* UMP <=> Uridine. dGTP + Uridine <=> dGDP + UMP (R01880). Catalysed by uridine kinase: EQM14_09570.
* UMP <=> Uridine. dTTP + Uridine <=> dTDP + UMP (R02097). Catalysed by uridine kinase: EQM14_09570.
* UMP <=> Uridine. dCTP + Uridine <=> dCDP + UMP (R02327). Catalysed by uridine kinase: EQM14_09570.
* UMP <=> Uridine. dUTP + Uridine <=> dUDP + UMP (R02332). Catalysed by uridine kinase: EQM14_09570.
* Thiamin diphosphate <=> Thiamin monophosphate. Thiamin diphosphate + H2O <=> Thiamin monophosphate + Orthophosphate (R00615, EC 3.6.1.-). Catalysed by ribosome biogenesis GTPase / thiamine phosphate phosphatase: rsgA.
* Thiamin diphosphate <=> Thiamin triphosphate. Thiamin diphosphate + ADP <=> Thiamin triphosphate + AMP (R11319, EC 2.7.4.3). Catalysed by adenylate kinase: EQM14_14235.
* Carboxynorspermidine <=> Norspermidine. Carboxynorspermidine <=> Norspermidine + CO2 (R09082, EC 4.1.1.96). Catalysed by carboxynorspermidine decarboxylase: nspC (EQM14_13075).
* meso-2,6-Diaminoheptanedioate <=> UDP-N-acetylmuramoyl-L-alanyl-gamma-D-glutamyl-meso-2,6-diaminopimelate. ATP + UDP-N-acetylmuramoyl-L-alanyl-D-glutamate + meso-2,6-Diaminoheptanedioate <=> ADP + Orthophosphate + UDP-N-acetylmuramoyl-L-alanyl-gamma-D-glutamyl-meso-2,6-diaminopimelate (R02788, EC 6.3.2.13). Catalysed by UDP-N-acetylmuramoyl-L-alanyl-D-glutamate--2,6-diaminopimelate ligase: EQM14_06910.
* UDP-N-acetylmuramoyl-L-alanyl-gamma-D-glutamyl-meso-2,6-diaminopimelate <=> UDP-N-acetylmuramoyl-L-alanyl-D-glutamyl-6-carboxy-L-lysyl-D-alanyl-D-alanine. ATP + UDP-N-acetylmuramoyl-L-alanyl-gamma-D-glutamyl-meso-2,6-diaminopimelate + D-Alanyl-D-alanine <=> ADP + Orthophosphate + UDP-N-acetylmuramoyl-L-alanyl-D-glutamyl-6-carboxy-L-lysyl-D-alanyl-D-alanine (R04617, EC 6.3.2.10). Catalysed by UDP-N-acetylmuramoyl-tripeptide--D-alanyl-D-alanine ligase: EQM14_06915.
* UDP-N-acetylmuramoyl-L-alanyl-D-glutamyl-6-carboxy-L-lysyl-D-alanyl-D-alanine <=> Undecaprenyl-diphospho-N-acetylmuramoyl-L-alanyl-D-glutamyl-meso-2,6-diaminopimeloyl-D-alanyl-D-alanine. UDP-N-acetylmuramoyl-L-alanyl-D-glutamyl-6-carboxy-L-lysyl-D-alanyl-D-alanine + di-trans,poly-cis-Undecaprenyl phosphate <=> UMP + Undecaprenyl-diphospho-N-acetylmuramoyl-L-alanyl-D-glutamyl-meso-2,6-diaminopimeloyl-D-alanyl-D-alanine (R05630, EC 2.7.8.13). Catalysed by phospho-N-acetylmuramoyl-pentapeptide-transferase: EQM14_10415.
* Undecaprenyl-diphospho-N-acetylmuramoyl-L-alanyl-D-glutamyl-meso-2,6-diaminopimeloyl-D-alanyl-D-alanine <=> Undecaprenyl-diphospho-N-acetylmuramoyl-(N-acetylglucosamine)-L-alanyl-D-glutamyl-meso-2,6-diaminopimeloyl-D-alanyl-D-alanine. Undecaprenyl-diphospho-N-acetylmuramoyl-L-alanyl-D-glutamyl-meso-2,6-diaminopimeloyl-D-alanyl-D-alanine + UDP-N-acetyl-alpha-D-glucosamine <=> Undecaprenyl-diphospho-N-acetylmuramoyl-(N-acetylglucosamine)-L-alanyl-D-glutamyl-meso-2,6-diaminopimeloyl-D-alanyl-D-alanine + UDP (R05032, EC 2.4.1.227). Catalysed by UDP-N-acetylglucosamine--N-acetylmuramyl-(pentapeptide) pyrophosphoryl-undecaprenol N-acetylglucosamine transferase: murG (EQM14_10405).
* UDP-glucose <=> D-Glucose 1-phosphate. UDP-glucose + H2O <=> UMP + D-Glucose 1-phosphate (R00287, EC 3.6.1.9). Catalysed by nucleoside triphosphate diphosphatase: EQM14_09555.
* Cellobiose <=> D-Glucose. Cellobiose + H2O <=> 2 D-Glucose (R00306, EC 3.2.1.21). Catalysed by beta-glucosidase: EQM14_04625.
* Cellodextrin <=> Cellobiose. Cellodextrin + (n-2) H2O <=> (n-2) D-Glucose + Cellobiose (R02887, EC 3.2.1.21). Catalysed by beta-glucosidase: EQM14_04625.
* beta-D-Glucoside <=> D-Glucose. beta-D-Glucoside + H2O <=> D-Glucose + ROH (R03527, EC 3.2.1.21). Catalysed by beta-glucosidase: EQM14_04625.
* D-Glucuronolactone <=> D-Glucarate. D-Glucuronolactone + NAD+ + 2 H2O <=> D-Glucarate + NADH + H+ (R02957, EC 1.2.1.3). Catalysed by aldehyde dehydrogenase (NAD+): EQM14_03370, EQM14_09465.
* D-Glucarate <=> 5-Dehydro-4-deoxy-D-glucarate. D-Glucarate <=> 5-Dehydro-4-deoxy-D-glucarate + H2O (R02752, EC 4.2.1.40). Catalysed by glucarate dehydratase: EQM14_02625, gudD (EQM14_03545), EQM14_07235.
* D-Glucarate <=> 2-Dehydro-3-deoxy-D-glucarate. D-Glucarate <=> 2-Dehydro-3-deoxy-D-glucarate + H2O (R08056, EC 4.2.1.40). Catalysed by glucarate dehydratase: EQM14_02625, gudD, EQM14_07235.
* L-Xylulose <=> L-Xylulose 1-phosphate. ATP + L-Xylulose <=> ADP + L-Xylulose 1-phosphate (R01902, EC 2.7.1.5). Catalysed by rhamnulokinase: rhaB (EQM14_02575).
* L-Xylulose 1-phosphate <=> Glycolaldehyde. L-Xylulose 1-phosphate <=> Glycerone phosphate + Glycolaldehyde (R01785, EC 4.1.2.19). Catalysed by rhamnulose-1-phosphate aldolase: EQM14_02585.
* O-Succinyl-L-homoserine <=> 2-Oxobutanoate. O-Succinyl-L-homoserine + H2O <=> 2-Oxobutanoate + Succinate + Ammonia (R00999, EC 2.5.1.48). Catalysed by cystathionine gamma-synthase: EQM14_11960.
* O-Succinyl-L-homoserine <=> L-Homocysteine. O-Succinyl-L-homoserine + Hydrogen sulfide <=> L-Homocysteine + Succinate (R01288, EC 2.5.1.48). Catalysed by cystathionine gamma-synthase: EQM14_11960.
* Indole-3-acetaldehyde <=> Indole-3-acetate. Indole-3-acetaldehyde + NAD+ + H2O <=> Indole-3-acetate + NADH + H+ (R02678, EC 1.2.1.3). Catalysed by aldehyde dehydrogenase (NAD+): EQM14_03370, EQM14_09465.
* Phenylacetyl-CoA <=> Phenylacetic acid. Phenylacetyl-CoA + H2O <=> Phenylacetic acid + CoA (R09840, EC 3.1.2.-). Catalysed by acyl-CoA thioesterase: EQM14_03730.
* Formylanthranilate <=> Anthranilate. Formylanthranilate + H2O <=> Formate + Anthranilate (R00988, EC 3.5.1.9). Catalysed by arylformamidase: EQM14_12830.
* Nicotinate D-ribonucleotide <=> Nicotinate. Nicotinate D-ribonucleotide + Diphosphate + ADP + Orthophosphate <=> Nicotinate + 5-Phospho-alpha-D-ribose 1-diphosphate + ATP + H2O + H+ (R01724, EC 6.3.4.21). Catalysed by nicotinate phosphoribosyltransferase: EQM14_01095.
* Nicotinate D-ribonucleotide <=> Deamino-NAD+. Deamino-NAD+ + H2O <=> AMP + Nicotinate D-ribonucleotide (R03004, EC 3.6.1.9). Catalysed by nucleoside triphosphate diphosphatase: EQM14_09555.
* Nicotinate D-ribonucleoside <=> Nicotinate. Nicotinate D-ribonucleoside + Orthophosphate <=> Nicotinate + alpha-D-Ribose 1-phosphate + H+ (R02295, EC 2.4.2.1). Catalysed by purine-nucleoside phosphorylase: deoD.
* NAD+ <=> NADP+. ATP + NAD+ <=> ADP + NADP+ (R00104, EC 2.7.1.23). Catalysed by NAD+ kinase: EQM14_08000.
* NAD+ <=> Nicotinamide. NAD+ + Histone N6-acetyl-L-lysine + H2O <=> Nicotinamide + Histone-L-lysine + O-Acetyl-ADP-ribose + H+ (R10633, EC 2.3.1.286). Catalysed by NAD-dependent protein deacetylase/lipoamidase: EQM14_05910.
* NAD+ <=> Nicotinamide. NAD+ + Protein N6-acetyl-L-lysine + H2O <=> Nicotinamide + Protein lysine + O-Acetyl-ADP-ribose + H+ (R10634, EC 2.3.1.286). Catalysed by NAD-dependent protein deacetylase/lipoamidase: EQM14_05910.
* dGDP <=> dGTP. dGTP + Pyruvate <=> dGDP + Phosphoenolpyruvate (R01858, EC 2.7.1.40). Catalysed by pyruvate kinase: pyk.
* dGDP <=> dGMP. ATP + dGMP <=> ADP + dGDP (R02090, EC 2.7.4.8). Catalysed by guanylate kinase: EQM14_06300.
* dCDP <=> dCMP. ATP + dCMP <=> ADP + dCDP (R01665, EC 2.7.4.25). Catalysed by CMP/dCMP kinase: EQM14_07645.
* L-Alanine <=> Pyruvate. L-Alanine + NAD+ + H2O <=> Pyruvate + Ammonia + NADH + H+ (R00396, EC 1.4.1.1). Catalysed by alanine dehydrogenase: ald (EQM14_02235).
* L-Alanine <=> D-Alanine (R00401, EC 5.1.1.1). Catalysed by alanine racemase: alr (EQM14_03005).
* D-Arginine <=> 5-Guanidino-2-oxopentanoate. D-Arginine + 2-Oxo acid <=> 5-Guanidino-2-oxopentanoate + D-Amino acid (R02924, EC 2.6.1.21). Catalysed by D-alanine transaminase: EQM14_04930.
* Indole <=> L-Tryptophan. L-Serine + Indole <=> L-Tryptophan + H2O (R00674, EC 4.2.1.20). Catalysed by tryptophan synthase beta chain: EQM14_10650.
* Pyridoxamine phosphate <=> Pyridoxamine. ATP + Pyridoxamine <=> ADP + Pyridoxamine phosphate (R02493, EC 2.7.1.35). Catalysed by pyridoxine kinase: EQM14_00855, EQM14_03025.
* 2-Dehydro-3-deoxy-D-gluconate <=> (4S)-4,6-Dihydroxy-2,5-dioxohexanoate. 2-Dehydro-3-deoxy-D-gluconate + NAD+ <=> (4S)-4,6-Dihydroxy-2,5-dioxohexanoate + NADH + H+ (R01542, EC 1.1.1.127). Catalysed by 2-dehydro-3-deoxy-D-gluconate 5-dehydrogenase: EQM14_02835, EQM14_06585, kduD (EQM14_09850).
* O-Phospho-L-serine <=> L-Cysteine. O-Phospho-L-serine + Hydrogen sulfide <=> L-Cysteine + Orthophosphate (R07274, EC 2.5.1.47). Catalysed by cysteine synthase: cysK, EQM14_11970.
* Thymine <=> Thymidine. Thymidine + Orthophosphate <=> Thymine + 2-Deoxy-D-ribose 1-phosphate (R01570, EC 2.4.2.2). Catalysed by pyrimidine-nucleoside phosphorylase: EQM14_12460.
* dTTP <=> dTMP. dTTP + H2O <=> dTMP + Diphosphate (R11323, EC 3.6.1.9). Catalysed by nucleoside triphosphate diphosphatase: EQM14_09555.
* Thymidine <=> dTMP. dTMP + H2O <=> Thymidine + Orthophosphate (R01569, EC 3.1.3.89). Catalysed by 5'-deoxynucleotidase: EQM14_15220.
